Lipopolysaccharide Biosynthesis / Recycling in Streptomyces venezuelae
Subsystem of Streptomyces venezuelae (jmcamza/biotech-strains-gems), a genome-scale metabolic model of Streptomyces venezuelae. It holds 4 reactions.
The model file names no subsystems; reactions are grouped by the subsystem or pathway that their identifiers have in BiGG, VMH, KEGG or MetaCyc, so a group may be only a fragment of its pathway.

1. Galactosyltransferase LPS O antigen biosynthesis
   Undecaprenyl phosphate + UDPgalactose => UMP + Undecaprenyl-diphosphate-galactose  (cytosol)

2. Rhamnosyl transferase LPS O antigen biosynthesis
   DTDP-L-rhamnose + Undecaprenyl-diphosphate-galactose => DTDP + H+ + Undecaprenyl-diphosphate-galactose-rhamnose  (cytosol)

3. Mannosyl transferase LPS O antigen biosynthesis
   GDP-D-mannose + Undecaprenyl-diphosphate-galactose-rhamnose => GDP + H+ + Undecaprenyl-diphosphate-galactose-rhamnose-mannose  (cytosol)

4. Abequosyl transferase LPS O antigen biosynthesis
   Undecaprenyl-diphosphate-galactose-rhamnose-mannose + CDP-abequose => CDP + H+ + Undecaprenyl diphosphate galactose-rhamnose-mannose-abequose  (cytosol)